Alternate Carbon Metabolism in an organism or community that the file does not name
Subsystem of NP_bin_60_pep (JianfengLiu1/Biohydrogen_GEMs_iMeta), a genome-scale metabolic model of an organism or community that the file does not name. It holds 37 reactions and 24 genes.
The model file names no subsystems; reactions are grouped by the subsystem or pathway that their identifiers have in BiGG, VMH, KEGG or MetaCyc, so a group may be only a fragment of its pathway.

1. 1,3-propanediol dehydrogenase
   3-Hydroxypropanal + H+ + Nicotinamide adenine dinucleotide phosphate - reduced <-> 1,3-Propanediol + Nicotinamide adenine dinucleotide phosphate  (cytosol)
   Genes: NP_bin_60_GM000103

2. N-acetylmuramate 6-phosphate hydrolase, EC 4.2.1.126
   N-acetylmuramate 6-phosphate + H2O -> N-Acetyl-D-glucosamine 6-phosphate + D-Lactate  (cytosol)

3. Aldehyde dehydrogenase (propanal, NADP)
   H2O + Nicotinamide adenine dinucleotide phosphate + Propanal -> 2 H+ + Nicotinamide adenine dinucleotide phosphate - reduced + Propionate (n-C3:0)  (cytosol)
   Genes: NP_bin_60_GM000103

4. Propionate kinase, EC 2.7.2.15
   ADP + Propanoyl phosphate <-> ATP + Propionate (n-C3:0)  (cytosol)
   Genes: NP_bin_60_GM000567

5. D(-)-tartrate dehydratase, EC 4.2.1.81
   D-tartrate -> H2O + Oxaloacetate  (cytosol)
   Genes: NP_bin_60_GM000279

6. A-galactosidase (melibiose), EC 3.2.1.22
   H2O + Melibiose -> D-Galactose + D-Glucose  (cytosol)
   Genes: NP_bin_60_GM000882

7. Galactokinase, EC 2.7.1.6
   ATP + D-Galactose <-> ADP + Alpha-D-Galactose 1-phosphate + H+  (cytosol)
   Genes: NP_bin_60_GM001254

8. UDPglucose--hexose-1-phosphate uridylyltransferase, EC 2.7.7.12
   Alpha-D-Galactose 1-phosphate + UDPglucose <-> D-Glucose 1-phosphate + UDPgalactose  (cytosol)

9. UDPglucose 4-epimerase, EC 5.1.3.2
   UDPglucose <-> UDPgalactose  (cytosol)
   Genes: NP_bin_60_GM000048 or NP_bin_60_GM001395 or NP_bin_60_GM001892

10. Hexokinase (D-mannose:ATP), EC 2.7.1.1, 2.7.1.7
   ATP + D-Mannose -> ADP + H+ + D-Mannose 6-phosphate  (cytosol)

11. Mannose-6-phosphate isomerase, EC 5.3.1.8
   D-Mannose 6-phosphate <-> D-Fructose 6-phosphate  (cytosol)
   Genes: NP_bin_60_GM000284

12. Phosphomannomutase, EC 5.4.2.8
   D-Mannose 1-phosphate <-> D-Mannose 6-phosphate  (cytosol)
   Genes: NP_bin_60_GM000723 or NP_bin_60_GM001209

13. B-galactosidase, EC 3.2.1.108, 3.2.1.23
   H2O + Lactose -> D-Galactose + D-Glucose  (cytosol)
   Genes: NP_bin_60_GM001320

14. Lactaldehyde dehydrogenase, EC 1.2.1.22
   H2O + L-Lactaldehyde + Nicotinamide adenine dinucleotide -> 2 H+ + L-Lactate + Nicotinamide adenine dinucleotide - reduced  (cytosol)
   Genes: NP_bin_60_GM001353

15. Methylmalonyl-CoA mutase
   Succinyl-CoA -> (S)-Methylmalonyl-CoA  (cytosol)
   Genes: NP_bin_60_GM001868

16. Methylmalonyl-CoA decarboxylase, EC 4.1.1.41, 4.1.1.9
   H+ + (S)-Methylmalonyl-CoA -> CO2 + Propanoyl-CoA  (cytosol)

17. Phosphate acetyltransferase, EC 2.3.1.222, 2.3.1.8
   Phosphate + Propanoyl-CoA -> Coenzyme A + Propanoyl phosphate  (cytosol)
   Genes: NP_bin_60_GM000935

18. Methylmalonyl-CoA epimerase, EC 5.1.99.1
   (R)-Methylmalonyl-CoA <-> (S)-Methylmalonyl-CoA  (cytosol)
   Genes: NP_bin_60_GM000375

19. Methylmalonyl-CoA mutase, EC 5.4.99.2
   Succinyl-CoA -> (R)-Methylmalonyl-CoA  (cytosol)
   Genes: NP_bin_60_GM001868

20. 2-Oxobutanoate formate lyase, EC 2.3.1.54
   2-Oxobutanoate + Coenzyme A -> Formate + Propanoyl-CoA  (cytosol)
   Genes: NP_bin_60_GM000688 or NP_bin_60_GM000689

21. Phosphopentomutase 2 (deoxyribose), EC 5.4.2.7
   2-Deoxy-D-ribose 1-phosphate <-> 2-Deoxy-D-ribose 5-phosphate  (cytosol)

22. Deoxyribose-phosphate aldolase, EC 4.1.2.4
   2-Deoxy-D-ribose 5-phosphate -> Acetaldehyde + Glyceraldehyde 3-phosphate  (cytosol)
   Genes: NP_bin_60_GM001012

23. Aldehyde dehydrogenase (acetaldehyde, NAD), EC 1.2.1.3, 1.2.1.5
   Acetaldehyde + H2O + Nicotinamide adenine dinucleotide -> Acetate + 2 H+ + Nicotinamide adenine dinucleotide - reduced  (cytosol)
   Genes: NP_bin_60_GM001353

24. Aldehyde dehydrogenase (acetaldehyde, NADP), EC 1.2.1.-, 1.2.1.4, 1.2.1.5
   Acetaldehyde + H2O + Nicotinamide adenine dinucleotide phosphate -> Acetate + 2 H+ + Nicotinamide adenine dinucleotide phosphate - reduced  (cytosol)
   Genes: NP_bin_60_GM000103

25. Trehalose-6-phosphate hydrolase, EC 3.2.1.122, 3.2.1.93
   H2O + Alpha,alpha'-Trehalose 6-phosphate -> D-Glucose 6-phosphate + D-Glucose  (cytosol)
   Genes: NP_bin_60_GM001204

26. Trehalose-phosphatase, EC 3.1.3.12
   H2O + Alpha,alpha'-Trehalose 6-phosphate -> Phosphate + Trehalose  (cytosol)
   Genes: NP_bin_60_GM000095

27. Maltose trehalose isomerase, EC 5.4.99.16
   Trehalose <-> Maltose  (cytosol)
   Genes: NP_bin_60_GM000883

28. Amylomaltase (maltotriose), EC 2.4.1.25
   Maltose + Maltotriose -> D-Glucose + Maltotetraose  (cytosol)
   Genes: NP_bin_60_GM000393

29. Amylomaltase (maltotetraose), EC 2.4.1.25
   Maltose + Maltotetraose -> D-Glucose + Maltopentaose  (cytosol)
   Genes: NP_bin_60_GM000393

30. Amylomaltase (maltopentaose), EC 2.4.1.25
   Maltose + Maltopentaose -> D-Glucose + Maltohexaose  (cytosol)
   Genes: NP_bin_60_GM000393

31. Amylomaltase (maltohexaose), EC 2.4.1.25
   Maltose + Maltohexaose -> D-Glucose + Maltoheptaose  (cytosol)
   Genes: NP_bin_60_GM000393

32. Maltodextrin glucosidase (maltoheptaose), EC 3.2.1.20
   H2O + Maltoheptaose -> D-Glucose + Maltohexaose  (cytosol)
   Genes: NP_bin_60_GM000882

33. Maltodextrin glucosidase (maltohexaose), EC 3.2.1.20
   H2O + Maltohexaose -> D-Glucose + Maltopentaose  (cytosol)
   Genes: NP_bin_60_GM000882

34. Maltodextrin glucosidase (maltopentaose), EC 3.2.1.20, 3.2.1.74
   H2O + Maltopentaose -> D-Glucose + Maltotetraose  (cytosol)
   Genes: NP_bin_60_GM000882

35. Maltodextrin glucosidase (maltotetraose)
   H2O + Maltotetraose -> D-Glucose + Maltotriose  (cytosol)
   Genes: NP_bin_60_GM000882

36. Maltodextrin glucosidase (maltotriose), EC 3.2.1.20
   H2O + Maltotriose -> D-Glucose + Maltose  (cytosol)
   Genes: NP_bin_60_GM000882 or NP_bin_60_GM000906

37. Acyl-CoA dehydrogenase (pentanoyl-CoA)
   Flavin adenine dinucleotide oxidized + Pentanoyl-CoA <-> Flavin adenine dinucleotide reduced + Pent-2-enoyl-CoA  (cytosol)